# Cardiolipin Biosynthesis CL(i-12:0/14:0/16:0/19:0) (SMP0675701)

Organism: Rattus norvegicus
Category: Metabolite Pathway / Metabolic
Propagated by homology from SMP0230944

## Summary
Cardiolipin (CL) is an important component of the inner mitochondrial membrane where it constitutes about 20% of the total lipid composition. It is essential for the optimal function of numerous enzymes that are involved in mitochondrial energy metabolism (Wikipedia). Cardiolipin biosynthesis occurs mainly in the mitochondria, but there also exists an alternative synthesis route for CDP-diacylglycerol that takes place in the endoplasmic reticulum. This second route may supplement this pathway. All membrane-localized enzymes are coloured dark green in the image. First, dihydroxyacetone phosphate (or glycerone phosphate) from glycolysis is used by the cytosolic enzyme glycerol-3-phosphate dehydrogenase [NAD(+)] to synthesize sn-glycerol 3-phosphate. Second, the mitochondrial outer membrane enzyme glycerol-3-phosphate acyltransferase esterifies an acyl-group to the sn-1 position of sn-glycerol 3-phosphate to form 1-acyl-sn-glycerol 3-phosphate (lysophosphatidic acid or LPA). Third, the enzyme 1-acyl-sn-glycerol-3-phosphate acyltransferase converts LPA into phosphatidic acid (PA or 1,2-diacyl-sn-glycerol 3-phosphate) by esterifying an acyl-group to the sn-2 position of the glycerol backbone. PA is then transferred to the inner mitochondrial membrane to continue cardiolipin synthesis. Fourth, magnesium-dependent phosphatidate cytidylyltransferase catalyzes the conversion of PA into CDP-diacylglycerol. Fifth, CDP-diacylglycerol--glycerol-3-phosphate 3-phosphatidyltransferase synthesizes phosphatidylglycerophosphate (PGP). Sixth, phosphatidylglycerophosphatase and protein-tyrosine phosphatase dephosphorylates PGP to form phosphatidylglycerol (PG). Last, cardiolipin synthase catalyzes the synthesis of cardiolipin by transferring a phosphatidyl group from a second CDP-diacylglycerol to PG. It requires a divalent metal cation cofactor.

## References
PMID 15057822, PMID 22673903, PMID 15489334, PMID 15632090